Cardiolipin Biosynthesis CL(i-13:0/14:0/i-17:0/a-25:0) (PW316372)

Organism: Mus musculus
Category: Metabolic
Propagated by homology from PW233320

Description
Cardiolipin (CL) is an important component of the inner mitochondrial membrane where it constitutes about 20% of the total lipid composition. It is essential for the optimal function of numerous enzymes that are involved in mitochondrial energy metabolism (Wikipedia). Cardiolipin biosynthesis occurs mainly in the mitochondria, but there also exists an alternative synthesis route for CDP-diacylglycerol that takes place in the endoplasmic reticulum. This second route may supplement this pathway. All membrane-localized enzymes are coloured dark green in the image. First, dihydroxyacetone phosphate (or glycerone phosphate) from glycolysis is used by the cytosolic enzyme glycerol-3-phosphate dehydrogenase [NAD(+)] to synthesize sn-glycerol 3-phosphate. Second, the mitochondrial outer membrane enzyme glycerol-3-phosphate acyltransferase esterifies an acyl-group to the sn-1 position of sn-glycerol 3-phosphate to form 1-acyl-sn-glycerol 3-phosphate (lysophosphatidic acid or LPA). Third, the enzyme 1-acyl-sn-glycerol-3-phosphate acyltransferase converts LPA into phosphatidic acid (PA or 1,2-diacyl-sn-glycerol 3-phosphate) by esterifying an acyl-group to the sn-2 position of the glycerol backbone. PA is then transferred to the inner mitochondrial membrane to continue cardiolipin synthesis. Fourth, magnesium-dependent phosphatidate cytidylyltransferase catalyzes the conversion of PA into CDP-diacylglycerol. Fifth, CDP-diacylglycerol--glycerol-3-phosphate 3-phosphatidyltransferase synthesizes phosphatidylglycerophosphate (PGP). Sixth, phosphatidylglycerophosphatase and protein-tyrosine phosphatase dephosphorylates PGP to form phosphatidylglycerol (PG). Last, cardiolipin synthase catalyzes the synthesis of cardiolipin by transferring a phosphatidyl group from a second CDP-diacylglycerol to PG. It requires a divalent metal cation cofactor.

Reactions among these elements
1. Dihydroxyacetone phosphate + NADH => Glycerol 3-phosphate + NAD; catalyst: Glycerol-3-phosphate dehydrogenase [NAD(+)], cytoplasmic (Gpd1)
2. Isotridecanoyl-CoA + Glycerol 3-phosphate => Coenzyme A + LysoPA(i-13:0/0:0); catalyst: Glycerol-3-phosphate acyltransferase

Proteins
Glycerol-3-phosphate dehydrogenase [NAD(+)], cytoplasmic (Gpd1, P13707); Glycerol-3-phosphate dehydrogenase [NAD(+)], cytoplasmic (Gpd1, Q5DTS5); 1-Acyl-sn-glycerol-3-phosphate acyltransferase epsilon (Agpat5, Q9D1E8); 1-acyl-sn-glycerol-3-phosphate acyltransferase epsilon (Agpat5, Q8CGN6); Phosphatidate cytidylyltransferase 2 (Cds2, Q99L43); Phosphatidate cytidylyltransferase 2 (Cds2, Q6NSU1); CDP-diacylglycerol--glycerol-3-phosphate 3-phosphatidyltransferase, mitochondrial (Pgs1, Q8BHF7); CDP-diacylglycerol--glycerol-3-phosphate 3-phosphatidyltransferase, mitochondrial (Pgs1, Q8R4R7); Phosphatidylglycerophosphatase and protein-tyrosine phosphatase 1 (Ptpmt1, Q66GT5); Phosphatidylglycerophosphatase and protein-tyrosine phosphatase 1 (Ptpmt1, Q9D622); Glycerol-3-phosphate acyltransferase; Cardiolipin synthase

Genes in the diagram
Gpam, Crls1

Metabolites
CDP-DG(i-17:0/a-25:0); Coenzyme A; Cytidine monophosphate; Cytidine triphosphate; Dihydroxyacetone phosphate; Glycerol 3-phosphate; Hydrogen Ion; Isotridecanoyl-CoA; LysoPA(i-13:0/0:0); NAD; NADH; PG(16:0/16:0); Phosphate; Pyrophosphate; Tetradecanoyl-CoA ; Water